Reactions with no subsystem in Sphingopyxis witflariensis (part 2 of 2)
Subsystem of 173675.0 (lanl/friendlyNets), a genome-scale metabolic model of Sphingopyxis witflariensis. It holds 317 reactions and 246 genes.

156. Lysophospholipase L1 (2-acylglycerophosphoglycerol, n-C14:0) (periplasm) (rxn08811_c0), EC 3.1.1.5
   1-Acyl-sn-glycero-3-phosphoglycerol tetradecanoyl + H2O <=> H+ + Glycerophosphoglycerol + Myristic acid  (cytosol)
   Genes: WP_088473411.1

157. Lysophospholipase L1 (2-acylglycerophosphoglycerol, n-C18:1) (periplasm) (rxn08816_c0), EC 3.1.1.5
   1-Acyl-sn-glycero-3-phosphoglycerol octadec-11-enoyl + H2O <=> H+ + Glycerophosphoglycerol + octadecenoate  (cytosol)
   Genes: WP_088473411.1

158. fatty-acid--CoA ligase (octadecenoate) (rxn09448_c0)
   ATP + CoA + octadecenoate => Octadecenoyl-CoA + PPi + AMP  (cytosol)
   Genes: WP_201791866.1 or WP_088472899.1 or WP_088472700.1 or WP_088472204.1 or WP_088473008.1 or WP_088474197.1 or WP_088471594.1 or WP_088474098.1 or WP_088472731.1 or WP_088471707.1 or WP_088470988.1 or WP_088473895.1 or WP_088473216.1 or WP_158213661.1 or WP_088472381.1 or WP_088473339.1

159. DNA replication (rxn13783_c0)
   => DNA replication  (cytosol)
   Genes: (WP_088471243.1 and WP_088472054.1 and WP_088473699.1 and WP_088471278.1 and WP_088471318.1 and WP_088472649.1 and WP_088474017.1 and WP_088472345.1 and WP_237245796.1 and WP_088471319.1 and WP_088473029.1 and WP_088472000.1 and WP_237245749.1 and WP_088470906.1) or WP_088473237.1 or WP_088473297.1 or WP_088473625.1

160. Sulfate adenyltransferase (rxn09240_c0)
   GTP + Sulfate + H2O + ATP => GDP + APS + Phosphate + PPi + H+  (cytosol)
   Genes: WP_088471154.1 and WP_088471155.1

161. succinate dehyrdogenase (rxn10126_c0)
   FADH2 + Ubiquinone-8 => FAD + H+ + Ubiquinol-8  (cytosol)
   Genes: WP_088472833.1 or WP_088472832.1

162. isohexadecanoyl-phosphatidate cytidylyltransferase (rxn10225_c0), EC 2.7.7.41
   1,2-diisohexadecanoyl-sn-glycerol 3-phosphate + CTP => PPi + H+ + CDP-1,2-diisohexadecanoylglycerol  (cytosol)
   Genes: WP_088473256.1

163. Methyltransferase (rxn11944_c0), EC 2.1.1.-
   S-Adenosyl-L-methionine + Tetrahydropteroyltri-L-glutamate => S-Adenosyl-homocysteine + 5-Methyltetrahydropteroyltri-L-glutamate + H+  (cytosol)
   Genes: WP_088472380.1

164. CDP-diacylglycerol synthetase (n-C14:1) (rxn08308_c0), EC 2.7.7.41
   1,2-ditetradec-7-enoyl-sn-glycerol 3-phosphate + CTP => CDP-1,2-ditetradec-7-enoylglycerol + PPi + H+  (cytosol)
   Genes: WP_088473256.1

165. 6-methyl-trans-oct-2-enoyl-ACP:NAD+ oxidoreductase (A-specific) (rxn05434_c0), EC 1.3.1.0
   6-methyl-trans-oct-2-enoyl-ACP + NADH + H+ => 6-methyl-octanoyl-ACP + NAD  (cytosol)
   Genes: WP_088472993.1

166. 12-methyl-trans-tetra-dec-2-enoyl-ACP:NAD+ oxidoreductase (A-specific) (rxn05437_c0), EC 1.3.1.0
   12-methyl-trans-tetra-dec-2-enoyl-ACP + NADH + H+ => 12-methyl-tetra-decanoyl-ACP + NAD  (cytosol)
   Genes: WP_088472993.1

167. 13-methyl-3-oxo-tetra-decanoyl-ACP:NADP+ oxidoreductase (rxn05401_c0), EC 1.1.1.0
   13-methyl-3-oxo-tetra-decanoyl-ACP + NADPH + H+ <=> 13-methyl-3-hydroxy-tetra-decanoyl-ACP + NADP  (cytosol)
   Genes: WP_088473382.1 or WP_088473890.1

168. ATP:L-selenomethione S-adenosyltransferase (rxn03264_c0), EC 2.5.1.6
   Selenomethionine + H2O + ATP => Se-Adenosylselenomethionine + Phosphate + PPi + H+  (cytosol)
   Genes: WP_088472213.1

169. 8-methyl-3-oxo-nonanoyl-ACP:NADP+ oxidoreductase (rxn05418_c0), EC 1.1.1.0
   8-methyl-3-oxo-nonanoyl-ACP + NADPH + H+ <=> 8-methyl-3-hydroxy-nonanoyl-ACP + NADP  (cytosol)
   Genes: WP_088473382.1 or WP_088473890.1

170. NAD kinase (dTTP) (rxn10060_c0), EC 2.7.1.23
   TTP + NAD => dTDP + NADP + H+  (cytosol)
   Genes: WP_088473315.1

171. methionyl aminopeptidase (rxn12638_c0)
   gly-pro-L + H2O => L-Proline + Glycine  (cytosol)
   Genes: WP_088473238.1 or WP_237245833.1 or WP_237245812.1 or WP_237245812.1 or WP_088473034.1 or WP_088474151.1 or WP_088472914.1 or WP_088470879.1

172. proline oxidase (rxn13741_c0), EC 1.5.1.2
   L-Proline + Ubiquinone-8 => H+ + 1-Pyrroline-5-carboxylate + Ubiquinol-8  (cytosol)
   Genes: WP_088472132.1

173. FACOAL150(anteiso) (rxn05248_c0), EC 6.2.1.3
   fa4 + ATP + CoA => PPi + AMP + fa4coa  (cytosol)
   Genes: WP_201791866.1 or WP_088472899.1 or WP_088472700.1 or WP_088472204.1 or WP_088473008.1 or WP_088474197.1 or WP_088471594.1 or WP_088474098.1 or WP_088472731.1 or WP_088471707.1 or WP_088470988.1 or WP_088473895.1 or WP_088473216.1 or WP_158213661.1 or WP_088472381.1 or WP_088473339.1

174. isotetradecanoyl-phosphatidate cytidylyltransferase (rxn10222_c0), EC 2.7.7.41
   1,2-diisotetradecanoyl-sn-glycerol 3-phosphate + CTP => PPi + H+ + CDP-1,2-diisotetradecanoylglycerol  (cytosol)
   Genes: WP_088473256.1

175. N-Acetyl-D-glucosamine(anhydrous)N-Acetylmuramyl-tetrapeptide beta -1,4-N-acetylglucosaminidase (rxn08078_c0)
   N-Acetyl-D-glucosamine(anhydrous)N-Acetylmuramyl-tetrapeptide + H2O <=> N-Acetyl-D-glucosamine + 1,6-anhydrous-N-Acetylmuramyl-tetrapeptide  (cytosol)
   Genes: WP_088471320.1

176. anhydrous-N-Acetylmuramyl-tetrapeptide amidase (rxn08124_c0)
   H2O + 1,6-anhydrous-N-Acetylmuramyl-tetrapeptide <=> L-alanine-D-glutamate-meso-2,6-diaminoheptanedioate-D-alanine + 1,6-anhydrous-N-Acetylmuramate  (cytosol)
   Genes: WP_237245866.1 or WP_088474334.1

177. N-Acetyl-D-glucosamine(anhydrous)N-Acetylmuramyl-tetrapeptide amidase (rxn08076_c0)
   H2O + N-Acetyl-D-glucosamine(anhydrous)N-Acetylmuramyl-tetrapeptide <=> L-alanine-D-glutamate-meso-2,6-diaminoheptanedioate-D-alanine + N-Acetyl-D-glucosamine(anhydrous)N-Acetylmuramic acid  (cytosol)
   Genes: WP_237245866.1 or WP_088474334.1

178. N-Acetyl-D-glucosamine(anhydrous)N-Acetylmuramyl-tripeptide amidase (rxn08073_c0)
   N-Acetyl-D-glucosamine(anhydrous)N-Acetylmuramyl-tripeptide + H2O <=> L-alanine-D-glutamate-meso-2,6-diaminoheptanedioate + N-Acetyl-D-glucosamine(anhydrous)N-Acetylmuramic acid  (cytosol)
   Genes: WP_237245866.1 or WP_088474334.1

179. anhydrous-N-Acetylmuramyl-tripeptide amidase (rxn08123_c0)
   1,6-anhydrous-N-Acetylmuramyl-tripeptide + H2O <=> 1,6-anhydrous-N-Acetylmuramate + L-alanine-D-glutamate-meso-2,6-diaminoheptanedioate  (cytosol)
   Genes: WP_237245866.1 or WP_088474334.1

180. lactate oxidation (rxn08792_c0), EC 1.1.2.3
   L-Lactate + Ubiquinone-8 => Pyruvate + Ubiquinol-8  (cytosol)
   Genes: WP_088473508.1

181. 8-methyl-trans-dec-2-enoyl-ACP:NAD+ oxidoreductase (A-specific) (rxn05435_c0), EC 1.3.1.0
   8-methyl-trans-dec-2-enoyl-ACP + NADH + H+ => 8-methyl-decanoyl-ACP + NAD  (cytosol)
   Genes: WP_088472993.1

182. 14-methyl-trans-pentadec-2-enoyl-ACP:NAD+ oxidoreductase (A-specific) (rxn05450_c0), EC 1.3.1.0
   14-methyl-trans-pentadec-2-enoyl-ACP + NADH + H+ => 14-methyl-pentadecanoyl-ACP + NAD  (cytosol)
   Genes: WP_088472993.1

183. 4-methyl-3-oxo-pentanoyl-ACP:NADP+ oxidoreductase (rxn05410_c0), EC 1.1.1.0
   4-methyl-3-oxo-pentanoyl-ACP + NADPH + H+ <=> 4-methyl-3-hydroxy-pentanoyl-ACP + NADP  (cytosol)
   Genes: WP_088473382.1 or WP_088473890.1

184. 13-methyl-trans-tetra-dec-2-enoyl-ACP:NAD+ oxidoreductase (A-specific) (rxn05443_c0), EC 1.3.1.0
   13-methyl-trans-tetra-dec-2-enoyl-ACP + NADH + H+ => 13-methyl-tetra-decanoyl-ACP + NAD  (cytosol)
   Genes: WP_088472993.1

185. 10-methyl-3-oxo-undecanoyl-ACP:NADP+ oxidoreductase (rxn05422_c0), EC 1.1.1.0
   10-methyl-3-oxo-undecanoyl-ACP + NADPH + H+ <=> 10-methyl-3-hydroxy-undecanoyl-ACP + NADP  (cytosol)
   Genes: WP_088473382.1 or WP_088473890.1

186. 5-methyl-3-oxo-hexanoyl-ACP:NADP+ oxidoreductase (rxn05385_c0), EC 1.1.1.0
   5-methyl-3-oxo-hexanoyl-ACP + NADPH + H+ <=> NADP + 5-methyl-3-hydroxy-hexanoyl-ACP  (cytosol)
   Genes: WP_088473382.1 or WP_088473890.1

187. 5-methyl-3-hydroxy-hexanoyl-ACP hydro-lyase (rxn05386_c0), EC 4.2.1.0
   5-methyl-3-hydroxy-hexanoyl-ACP <=> 5-methyl-trans-hex-2-enoyl-ACP + H2O  (cytosol)
   Genes: WP_088473252.1

188. 5-methyl-trans-hex-2-enoyl-ACP:NAD+ oxidoreductase (A-specific) (rxn05439_c0), EC 1.3.1.0
   NADH + H+ + 5-methyl-trans-hex-2-enoyl-ACP => 5-methyl-hexanoyl-ACP + NAD  (cytosol)
   Genes: WP_088472993.1

189. Undecaprenyl-diphospho-N-acetylmuramoyl-(N-acetylglucosamine)- (rxn03406_c0), EC 6.3.1.2
   Undecaprenyl-diphospho-N-acetylmuramoyl-(N-acetylglucosamine)-L-alanyl-D-glutamyl-L-lysyl-D-alanyl-D-alanine + ATP + NH3 => Undecaprenyl-diphospho-N-acetylmuramoyl-(N-acetylglucosamine)-L-alanyl-D-glutaminyl-L-lysyl-D-alanyl-D-alanine + ADP + Phosphate + H+  (cytosol)
   Genes: WP_088472917.1

190. 10-methyl-trans-undec-2-enoyl-ACP:NAD+ oxidoreductase (A-specific) (rxn05448_c0), EC 1.3.1.0
   10-methyl-trans-undec-2-enoyl-ACP + NADH + H+ => 10-methyl-undecanoyl-ACP + NAD  (cytosol)
   Genes: WP_088472993.1

191. 6-methyl-trans-hept-2-enoyl-ACP:NAD+ oxidoreductase (A-specific) (rxn05446_c0), EC 1.3.1.0
   6-methyl-trans-hept-2-enoyl-ACP + NADH + H+ => 6-methyl-heptanoyl-ACP + NAD  (cytosol)
   Genes: WP_088472993.1

192. guanylate kinase (GMP:dATP) (rxn09562_c0)
   dATP + H+ + GMP <=> dADP + GDP  (cytosol)
   Genes: WP_088473801.1

193. RNA transcription (rxn13784_c0)
   => RNA transcription  (cytosol)
   Genes: (WP_088471561.1 or WP_088471562.1) and WP_088472292.1 and WP_088471240.1 and WP_088473298.1 and WP_088472779.1 and (WP_088471561.1 or WP_088471562.1) and WP_088472867.1

194. 3-hydroxyacyl-[acyl-carrier-protein] dehydratase (n-C12:1) (rxn07976_c0), EC 4.2.1.61
   (R)-3-hydroxy-cis-dodec-5-enoyl-[acyl-carrier protein] <=> trans-3-cis-5-dodecenoyl-[acyl-carrier protein] + H2O  (cytosol)
   Genes: WP_088473252.1

195. murein D,D-carboxypeptidase (murein5p4p) (periplasm) (rxn08893_c0), EC 3.4.16.4
   two linked disacharide pentapeptide and tetrapeptide murein units (uncrosslinked, middle of chain) + H2O <=> D-Alanine + two linked disacharide tetrapeptide murein units (uncrosslinked, middle of chain)  (cytosol)
   Genes: WP_201791850.1 or WP_237245748.1 or WP_237245781.1 or WP_201791876.1

196. UDP-N-acetylmuramoyl-L-alanyl-D-gamma-glutamyl-meso-2,6-diaminopimelate-D-alanine L,D-carboxypeptidase (rxn09359_c0)
   UDP-N-acetylmuramoyl-L-alanyl-D-gamma-glutamyl-meso-2,6-diaminopimelate-D-alanine + H2O <=> UDP-N-acetylmuramoyl-L-alanyl-D-gamma-glutamyl-meso-2-6-diaminopimelate + D-Alanine  (cytosol)
   Genes: WP_088471627.1

197. murein D,D-carboxypeptidase (murein5px4p) (periplasm) (rxn08890_c0), EC 3.4.16.4
   two disacharide linked murein units, pentapeptide crosslinked tetrapeptide (A2pm->D-ala) (middle of chain) + H2O <=> D-Alanine + two disacharide linked murein units, tetrapeptide corsslinked tetrapeptide (A2pm->D-ala) (middle of chain)  (cytosol)
   Genes: WP_201791850.1 or WP_237245748.1 or WP_237245781.1 or WP_201791876.1

198. murein D,D-endopeptidase (murein4px4p) (periplasm) (rxn08895_c0)
   two disacharide linked murein units, tetrapeptide corsslinked tetrapeptide (A2pm->D-ala) (middle of chain) + H2O <=> two linked disacharide tetrapeptide murein units (uncrosslinked, middle of chain)  (cytosol)
   Genes: WP_201791850.1 or WP_237245748.1 or WP_237245781.1 or WP_201791876.1

199. Ferrocytochrome-c:oxygen oxidoreductase (rxn00058_c0), EC 1.7.2.1, 1.9.3.1
   4 Cytochrome c2+ + O2 + 4 H+ => 4 Cytochrome c3+ + 2 H2O  (cytosol)
   Genes: WP_088471513.1 or WP_088471516.1 or WP_088471517.1

200. CDP-diacylglycerol synthetase (n-C12:0) (rxn08306_c0), EC 2.7.7.41
   1,2-didodecanoyl-sn-glycerol 3-phosphate + CTP => CDP-1,2-didodecanoylglycerol + PPi + H+  (cytosol)
   Genes: WP_088473256.1

201. 7-methyl-3-oxo-octanoyl-ACP:NADP+ oxidoreductase (rxn05389_c0), EC 1.1.1.0
   7-methyl-3-oxo-octanoyl-ACP + NADPH + H+ <=> NADP + 7-methyl-3-hydroxy-octanoyl-ACP  (cytosol)
   Genes: WP_088473382.1 or WP_088473890.1

202. 7-methyl-3-hydroxy-octanoyl-ACP hydro-lyase (rxn05390_c0), EC 4.2.1.0
   7-methyl-3-hydroxy-octanoyl-ACP <=> H2O + 7-methyl-trans-oct-2-enoyl-ACP  (cytosol)
   Genes: WP_088473252.1

203. 7-methyl-trans-oct-2-enoyl-ACP:NAD+ oxidoreductase (A-specific) (rxn05440_c0), EC 1.3.1.0
   7-methyl-trans-oct-2-enoyl-ACP + NADH + H+ => 7-methyl-octanoyl-ACP + NAD  (cytosol)
   Genes: WP_088472993.1

204. aldehyde dehydrogenase (aminoacetaldehyde, NAD) (rxn05735_c0)
   Aminoacetaldehyde + H2O + NAD => NADH + Glycine + 2 H+  (cytosol)
   Genes: WP_088473900.1 or WP_088473336.1 or WP_237245772.1

205. aminopeptidase (rxn12643_c0), EC 3.4.13.18
   Ala-Leu + H2O => L-Leucine + L-Alanine  (cytosol)
   Genes: WP_088473238.1 or WP_237245833.1 or WP_237245812.1 or WP_237245812.1 or WP_088473034.1 or WP_088474151.1 or WP_088472914.1 or WP_088470879.1

206. FACOAL170(anteiso) (rxn05251_c0), EC 6.2.1.3
   fa12 + ATP + CoA => fa12coa + PPi + AMP  (cytosol)
   Genes: WP_201791866.1 or WP_088472899.1 or WP_088472700.1 or WP_088472204.1 or WP_088473008.1 or WP_088474197.1 or WP_088471594.1 or WP_088474098.1 or WP_088472731.1 or WP_088471707.1 or WP_088470988.1 or WP_088473895.1 or WP_088473216.1 or WP_158213661.1 or WP_088472381.1 or WP_088473339.1

207. Protein biosynthesis (rxn13782_c0)
   => Protein biosynthesis  (cytosol)
   Genes: WP_088471350.1 or WP_088471583.1 or WP_088471572.1 or (WP_088473753.1 and WP_088470688.1 and WP_088471452.1 and WP_088471631.1 and WP_088474133.1 and WP_088471573.1 and WP_088473641.1 and WP_088474039.1 and WP_088473652.1 and WP_088473650.1 and WP_088473260.1 and WP_003047635.1 and WP_088473648.1 and WP_088473668.1 and WP_088473018.1 and WP_088472778.1 and WP_088472518.1 and WP_088473228.1 and WP_088473644.1 and WP_011541714.1 and WP_088473669.1 and WP_088473642.1 and WP_003042199.1 and (WP_088473151.1 or WP_158213618.1 or WP_158213617.1 or WP_088471647.1) and WP_088472673.1 and WP_088473638.1 and WP_088470859.1 and WP_088473307.1 and (WP_164499244.1 or WP_088471444.1) and WP_033074348.1 and WP_088473152.1 and WP_039570342.1 and WP_088471632.1 and WP_088472053.1 and WP_088473640.1 and WP_088473194.1 and WP_088473647.1 and WP_088472425.1 and WP_088473654.1 and WP_088474074.1 and WP_088473639.1 and WP_088472343.1 and WP_088473680.1 and WP_088474347.1 and WP_088473643.1 and WP_088473177.1 and WP_088472055.1 and WP_088473645.1 and WP_088471582.1 and WP_088473649.1 and WP_088471453.1 and WP_054589697.1 and WP_088471630.1 and WP_003046794.1 and WP_056341861.1 and WP_088473664.1 and WP_088472857.1 and WP_088473651.1 and WP_088472780.1 and WP_088470919.1 and WP_237245795.1 and WP_088439403.1 and WP_088472082.1 and WP_037515637.1 and WP_088473665.1 and WP_003040416.1 and WP_056341841.1 and WP_088473043.1 and WP_039578281.1 and (WP_088471734.1 or WP_088474040.1) and WP_088473646.1) or WP_237245776.1

208. fatty-acid-CoA thioesterase (tetradecenoate) (rxn08442_c0)
   Tetradecenoyl-CoA + H2O => CoA + 2 H+ + tetradecenoate  (cytosol)
   Genes: WP_237245822.1

209. 14-methyl-3-oxo-pentadecanoyl-ACP:NADP+ oxidoreductase (rxn05430_c0), EC 1.1.1.0
   14-methyl-3-oxo-pentadecanoyl-ACP + NADPH + H+ <=> 14-methyl-3-hydroxy-pentadecanoyl-ACP + NADP  (cytosol)
   Genes: WP_088473382.1 or WP_088473890.1

210. polyphosphate kinase (rxn09176_c0), EC 2.7.4.1
   ATP + Phosphate <=> ADP + PPi  (cytosol)
   Genes: WP_088473231.1

211. 6-methyl-3-oxo-octanoyl-ACP:NADP+ oxidoreductase (rxn05364_c0), EC 1.1.1.0
   6-methyl-3-oxo-octanoyl-ACP + NADPH + H+ <=> 6-methyl-3-hydroxy-octanoyl-ACP + NADP  (cytosol)
   Genes: WP_088473382.1 or WP_088473890.1

212. aldehyde dehydrogenase (glyoxylate, NAD) (rxn05734_c0)
   H2O + NAD + Glyoxalate <=> Oxalate + NADH + 2 H+  (cytosol)
   Genes: WP_088473900.1 or WP_088473336.1 or WP_237245772.1

213. CDP-diacylglycerol synthetase (n-C16:1) (rxn08310_c0), EC 2.7.7.41
   1,2-dihexadec-9-enoyl-sn-glycerol 3-phosphate + CTP => PPi + H+ + CDP-1,2-dihexadec-9-enoylglycerol  (cytosol)
   Genes: WP_088473256.1

214. anteisopentadecanoyl-phosphatidate cytidylyltransferase (rxn10224_c0), EC 2.7.7.41
   1,2-dianteisopentadecanoyl-sn-glycerol 3-phosphate + CTP => PPi + H+ + CDP-1,2-dianteisopentadecanoylglycerol  (cytosol)
   Genes: WP_088473256.1

215. 12-methyl-3-oxo-tetra-decanoyl-ACP:NADP+ oxidoreductase (rxn05376_c0), EC 1.1.1.0
   12-methyl-3-oxo-tetra-decanoyl-ACP + NADPH + H+ <=> 12-methyl-3-hydroxy-tetra-decanoyl-ACP + NADP  (cytosol)
   Genes: WP_088473382.1 or WP_088473890.1

216. Lysophospholipase L2 (2-acylglycerophosphoglycerol, n-C14:1) (rxn08847_c0), EC 3.1.1.5
   2-Acyl-sn-glycero-3-phosphoglycerol tetradec-7-enoyl + H2O => H+ + Glycerophosphoglycerol + tetradecenoate  (cytosol)
   Genes: WP_088473411.1

217. 14-methyl-3-oxo-hexa-decanoyl-ACP:NADP+ oxidoreductase (rxn05380_c0), EC 1.1.1.0
   14-methyl-3-oxo-hexa-decanoyl-ACP + NADPH + H+ <=> NADP + 14-methyl-3-hydroxy-hexa-decanoyl-ACP  (cytosol)
   Genes: WP_088473382.1 or WP_088473890.1

218. 14-methyl-3-hydroxy-hexa-decanoyl-ACP hydro-lyase (rxn05381_c0), EC 4.2.1.0
   14-methyl-3-hydroxy-hexa-decanoyl-ACP <=> 14-methyl-trans-hexa-dec-2-enoyl-ACP + H2O  (cytosol)
   Genes: WP_088473252.1

219. 14-methyl-trans-hexa-dec-2-enoyl-ACP:NAD+ oxidoreductase (A-specific) (rxn05438_c0), EC 1.3.1.0
   NADH + H+ + 14-methyl-trans-hexa-dec-2-enoyl-ACP => 14-methyl-hexa-decanoyl-ACP + NAD  (cytosol)
   Genes: WP_088472993.1

220. NADH:hydrogen-peroxide oxidoreductase (rxn00066_c0), EC 1.11.1.1
   NADH + H2O2 + H+ => 2 H2O + NAD  (cytosol)
   Genes: WP_201791870.1 or WP_088471827.1

221. 11-methyl-3-oxo-dodecanoyl-ACP:NADP+ oxidoreductase (rxn05397_c0), EC 1.1.1.0
   11-methyl-3-oxo-dodecanoyl-ACP + NADPH + H+ <=> NADP + 11-methyl-3-hydroxy-dodecanoyl-ACP  (cytosol)
   Genes: WP_088473382.1 or WP_088473890.1

222. 11-methyl-3-hydroxy-dodecanoyl-ACP hydro-lyase (rxn05398_c0), EC 4.2.1.0
   11-methyl-3-hydroxy-dodecanoyl-ACP <=> 11-methyl-trans-dodec-2-enoyl-ACP + H2O  (cytosol)
   Genes: WP_088473252.1

223. 11-methyl-trans-dodec-2-enoyl-ACP:NAD+ oxidoreductase (A-specific) (rxn05442_c0), EC 1.3.1.0
   NADH + H+ + 11-methyl-trans-dodec-2-enoyl-ACP => 11-methyl-dodecanoyl-ACP + NAD  (cytosol)
   Genes: WP_088472993.1

224. 15-methyl-3-oxo-hexa-decanoyl-ACP:NADP+ oxidoreductase (rxn05405_c0), EC 1.1.1.0
   15-methyl-3-oxo-hexa-decanoyl-ACP + NADPH + H+ <=> NADP + 15-methyl-3-hydroxy-hexa-decanoyl-ACP  (cytosol)
   Genes: WP_088473382.1 or WP_088473890.1

225. 15-methyl-3-hydroxy-hexa-decanoyl-ACP hydro-lyase (rxn05406_c0), EC 4.2.1.0
   15-methyl-3-hydroxy-hexa-decanoyl-ACP <=> H2O + 15-methyl-trans-hexa-dec-2-enoyl-ACP  (cytosol)
   Genes: WP_088473252.1

226. 15-methyl-trans-hexa-dec-2-enoyl-ACP:NAD+ oxidoreductase (A-specific) (rxn05444_c0), EC 1.3.1.0
   15-methyl-trans-hexa-dec-2-enoyl-ACP + NADH + H+ => 15-methyl-hexa-decanoyl-ACP + NAD  (cytosol)
   Genes: WP_088472993.1

227. ATP:D-fructose 6-phosphotransferase (rxn00547_c0), EC 2.7.1.1, 2.7.1.4
   D-Fructose + ATP => ADP + H+ + D-fructose-6-phosphate  (cytosol)
   Genes: WP_231732801.1 or WP_088473597.1

228. D-mannose-6-phosphate aldose-ketose-isomerase (rxn00559_c0), EC 5.3.1.8
   D-mannose-6-phosphate <=> D-fructose-6-phosphate  (cytosol)
   Genes: WP_088470841.1 or WP_088471031.1

229. D-glucose-6-phosphate aldose-ketose-isomerase (rxn00558_c0), EC 5.3.1.9
   D-glucose-6-phosphate <=> D-fructose-6-phosphate  (cytosol)
   Genes: WP_088471238.1

230. anteisoheptadecanoyl-phosphatidate cytidylyltransferase (rxn10221_c0), EC 2.7.7.41
   1,2-dianteisoheptadecanoyl-sn-glycerol 3-phosphate + CTP => PPi + H+ + CDP-1,2-dianteisoheptadecanoylglycerol  (cytosol)
   Genes: WP_088473256.1

231. 3-hydroxyacyl-[acyl-carrier-protein] dehydratase (n-C18:0) (rxn07979_c0), EC 4.2.1.61
   R-3-Hydroxyoctadecanoyl-acyl-carrierprotein- <=> trans-octadec-2-enoyl-[acyl-carrier protein] + H2O  (cytosol)
   Genes: WP_088473252.1

232. enoyl-[acyl-carrier-protein] reductase (NADH) (n-C18:0) (rxn08396_c0), EC 1.3.1.9
   NADH + H+ + trans-octadec-2-enoyl-[acyl-carrier protein] <=> NAD + Octadecanoyl-ACP  (cytosol)
   Genes: WP_088472993.1

233. Maltodextrin glucosidase (maltohexaose) (rxn08935_c0)
   Maltohexaose + H2O <=> D-Glucose + Maltopentaose  (cytosol)
   Genes: WP_088474509.1 or WP_088474508.1 or WP_174688532.1

234. Maltodextrin glucosidase (maltopentaose) (rxn08934_c0)
   Maltopentaose + H2O <=> Maltotetraose + D-Glucose  (cytosol)
   Genes: WP_088474509.1 or WP_088474508.1 or WP_174688532.1

235. 3-Oxooctodecanoyl-ACP:malonyl-[acyl-carrier-protein] C-acyltransferase (decarboxylating) (rxn05460_c0), EC 2.3.1.0
   hexadecanoyl-acp + Malonyl-acyl-carrierprotein- => CO2 + ACP + 3-Oxooctodecanoyl-ACP  (cytosol)
   Genes: WP_088473083.1

236. 3-Hydroxyoctodecanoyl-ACP:NADP+ oxidoreductase (rxn05461_c0), EC 1.1.1.0
   3-Oxooctodecanoyl-ACP + NADPH + H+ <=> 3-Hydroxyoctodecanoyl-ACP + NADP  (cytosol)
   Genes: WP_088473382.1 or WP_088473890.1 or WP_088471625.1

237. trans-Octodec-2-enoyl-ACP hydro-lyase (rxn05462_c0), EC 4.2.1.0
   3-Hydroxyoctodecanoyl-ACP <=> trans-Octodec-2-enoyl-ACP + H2O  (cytosol)
   Genes: WP_088473252.1

238. nitric oxide, NAD(P)H2:oxygen oxidoreductase (rxn03990_c0), EC 1.14.12.17
   2 NO + NADH + 2 O2 => 2 Nitrate + NAD + H+  (cytosol)
   Genes: WP_088474543.1

239. 9-methyl-3-oxo-decanoyl-ACP:NADP+ oxidoreductase (rxn05393_c0), EC 1.1.1.0
   9-methyl-3-oxo-decanoyl-ACP + NADPH + H+ <=> 9-methyl-3-hydroxy-decanoyl-ACP + NADP  (cytosol)
   Genes: WP_088473382.1 or WP_088473890.1

240. Lysophospholipase L2 (2-acylglycerophosphoethanolamine, n-C14:1) (rxn08840_c0), EC 3.1.1.5
   2-Acyl-sn-glycero-3-phosphoethanolamine tetradec-7-enoyl + H2O => H+ + Glycerophosphoethanolamine + tetradecenoate  (cytosol)
   Genes: WP_088473411.1

241. FACOAL140(ISO) (rxn05247_c0), EC 6.2.1.3
   fa1 + ATP + CoA => PPi + AMP + fa1coa  (cytosol)
   Genes: WP_201791866.1 or WP_088472899.1 or WP_088472700.1 or WP_088472204.1 or WP_088473008.1 or WP_088474197.1 or WP_088471594.1 or WP_088474098.1 or WP_088472731.1 or WP_088471707.1 or WP_088470988.1 or WP_088473895.1 or WP_088473216.1 or WP_158213661.1 or WP_088472381.1 or WP_088473339.1

242. CDP-diacylglycerol synthetase (n-C16:0) (rxn08309_c0), EC 2.7.7.41
   1,2-dihexadecanoyl-sn-glycerol 3-phosphate + CTP => PPi + H+ + CDP-1,2-dihexadecanoylglycerol  (cytosol)
   Genes: WP_088473256.1

243. nitric oxide, NADPH2:oxygen oxidoreductase (rxn03991_c0), EC 1.14.12.17
   NADPH + 2 O2 + 2 NO => NADP + H+ + 2 Nitrate  (cytosol)
   Genes: WP_088474543.1

244. 9-methyl-trans-dec-2-enoyl-ACP:NAD+ oxidoreductase (A-specific) (rxn05441_c0), EC 1.3.1.0
   9-methyl-trans-dec-2-enoyl-ACP + NADH + H+ => 9-methyl-decanoyl-ACP + NAD  (cytosol)
   Genes: WP_088472993.1

245. Nitrous-oxide:(acceptor) oxidoreductase (NO-forming) (rxn11932_c0), EC 1.7.99.7
   Quinol + 2 NO <=> Chinone + Nitrous oxide + H2O  (cytosol)
   Genes: WP_088474388.1 or WP_088474084.1

246. 4-methyl-trans-pent-2-enoyl-ACP:NAD+ oxidoreductase (A-specific) (rxn05445_c0), EC 1.3.1.0
   4-methyl-trans-pent-2-enoyl-ACP + NADH + H+ => 4-methyl-pentanoyl-ACP + NAD  (cytosol)
   Genes: WP_088472993.1

247. 12-methyl-trans-tridec-2-enoyl-ACP:NAD+ oxidoreductase (A-specific) (rxn05449_c0), EC 1.3.1.0
   12-methyl-trans-tridec-2-enoyl-ACP + NADH + H+ => 12-methyl-tridecanoyl-ACP + NAD  (cytosol)
   Genes: WP_088472993.1

248. FACOAL170(ISO) (rxn05252_c0), EC 6.2.1.3
   fa11 + ATP + CoA => PPi + AMP + fa11coa  (cytosol)
   Genes: WP_201791866.1 or WP_088472899.1 or WP_088472700.1 or WP_088472204.1 or WP_088473008.1 or WP_088474197.1 or WP_088471594.1 or WP_088474098.1 or WP_088472731.1 or WP_088471707.1 or WP_088470988.1 or WP_088473895.1 or WP_088473216.1 or WP_158213661.1 or WP_088472381.1 or WP_088473339.1

249. Lysophospholipase L1 (2-acylglycerophosphoethanolamine, n-C18:0) (periplasm) (rxn08808_c0), EC 3.1.1.5
   H2O + H+ + L-2-Lysophosphatidylethanolamine => Glycerophosphoethanolamine + ocdca  (cytosol)
   Genes: WP_088473411.1

250. FACOAL150(ISO) (rxn05249_c0), EC 6.2.1.3
   fa3 + ATP + CoA => PPi + AMP + fa3coa  (cytosol)
   Genes: WP_201791866.1 or WP_088472899.1 or WP_088472700.1 or WP_088472204.1 or WP_088473008.1 or WP_088474197.1 or WP_088471594.1 or WP_088474098.1 or WP_088472731.1 or WP_088471707.1 or WP_088470988.1 or WP_088473895.1 or WP_088473216.1 or WP_158213661.1 or WP_088472381.1 or WP_088473339.1

251. isopentadecanoyl-phosphatidate cytidylyltransferase (rxn10223_c0), EC 2.7.7.41
   1,2-diisopentadecanoyl-sn-glycerol 3-phosphate + CTP => PPi + H+ + CDP-1,2-diisopentadecanoylglycerol  (cytosol)
   Genes: WP_088473256.1

252. 3-Hydroxy-2-methylpropanoate:NAD+ oxidoreductase (rxn01480_c0), EC 1.1.1.31
   NAD + 3-Hydroxyisobutyrate <=> NADH + H+ + 3-Oxo-2-methylpropanoate  (cytosol)
   Genes: WP_088473344.1 or WP_088471745.1 or WP_088471766.1 or WP_088471768.1

253. 2-Methyl-3-oxopropanoate:NAD+ oxidoreductase (CoA-propanoylating) (rxn00671_c0), EC 1.2.1.27
   3-Oxo-2-methylpropanoate + NAD + CoA <=> Propionyl-CoA + NADH + CO2  (cytosol)
   Genes: WP_088471774.1

254. Dihydrolipoamide:NAD+ oxidoreductase (rxn01241_c0), EC 1.8.1.4
   NAD + Dihydrolipoamide <=> NADH + H+ + Lipoamide  (cytosol)
   Genes: WP_088471207.1 or WP_088472504.1 or WP_088472226.1

255. Lysophospholipase L2 (2-acylglycerophosphotidate, n-C14:1) (rxn08819_c0), EC 3.1.1.5
   2-tetradec-7-enoyl-sn-glycerol 3-phosphate + H2O => 2 H+ + Glycerol-3-phosphate + tetradecenoate  (cytosol)
   Genes: WP_088473411.1

256. murein D,D-endopeptidase (murein4px4px4p) (periplasm) (rxn08898_c0)
   three disacharide linked murein units (tetrapeptide crosslinked tetrapeptide (A2pm->D-ala) & tetrapeptide corsslinked tetrapeptide (A2pm->D-ala)) (middle of chain) + H2O <=> three disacharide linked murein units (tetrapeptide crosslinked tetrapeptide (A2pm->D-ala), one uncrosslinked tetrapaptide) (middle of chain)  (cytosol)
   Genes: WP_201791850.1 or WP_237245748.1 or WP_237245781.1 or WP_201791876.1

257. 6-methyl-3-oxo-heptanoyl-ACP:NADP+ oxidoreductase (rxn05414_c0), EC 1.1.1.0
   6-methyl-3-oxo-heptanoyl-ACP + NADPH + H+ <=> 6-methyl-3-hydroxy-heptanoyl-ACP + NADP  (cytosol)
   Genes: WP_088473382.1 or WP_088473890.1

258. 8-methyl-trans-non-2-enoyl-ACP:NAD+ oxidoreductase (A-specific) (rxn05447_c0), EC 1.3.1.0
   8-methyl-trans-non-2-enoyl-ACP + NADH + H+ => 8-methyl-nonanoyl-ACP + NAD  (cytosol)
   Genes: WP_088472993.1

259. Undecaprenyl-diphospho-N-acetylmuramoyl-(N-acetylglucosamine)- (rxn03409_c0), EC 6.3.1.2
   ATP + NH3 + Undecaprenyl-diphospho-N-acetylmuramoyl--N-acetylglucosamine-L-ala-D-glu-meso-2-6-diaminopimeloyl-D-ala-D-ala => Undecaprenyl-diphospho-N-acetylmuramoyl-(N-acetylglucosamine)-L-alanyl-D-glutaminyl-meso-2,6-diaminopimeloyl-D-alanyl-D-alanine + ADP + Phosphate + H+  (cytosol)
   Genes: WP_088472917.1

260. 3-hydroxyacyl-[acyl-carrier-protein] dehydratase (n-C14:1) (rxn07977_c0), EC 4.2.1.61
   (R)-3-hydroxy-cis-myristol-7-eoyl-[acyl-carrier protein] <=> trans-3-cis-7-myristoleoyl-[acyl-carrier protein] + H2O  (cytosol)
   Genes: WP_088473252.1

261. 8-methyl-3-oxo-decanoyl-ACP:NADP+ oxidoreductase (rxn05368_c0), EC 1.1.1.0
   8-methyl-3-oxo-decanoyl-ACP + NADPH + H+ <=> 8-methyl-3-hydroxy-decanoyl-ACP + NADP  (cytosol)
   Genes: WP_088473382.1 or WP_088473890.1

262. Nomega,Nomega'-dimethyl-L-arginine dimethylamidohydrolase (rxn01819_c0), EC 3.5.3.18
   NG,NG-Dimethyl-L-arginine + H2O => (CH3)2NH + Citrulline  (cytosol)
   Genes: WP_237246037.1

263. Acetamide amidohydrolase (rxn00231_c0), EC 3.5.1.4
   Acetamide + H2O => NH3 + Acetate  (cytosol)
   Genes: WP_088473265.1

264. 4-methyl-3-oxo-hexanoyl-ACP:NADP+ oxidoreductase (rxn05360_c0), EC 1.1.1.0
   4-methyl-3-oxo-hexanoyl-ACP + NADPH + H+ <=> NADP + 4-methyl-3-hydroxy-hexanoyl-ACP  (cytosol)
   Genes: WP_088473382.1 or WP_088473890.1

265. 4-methyl-3-hydroxy-hexanoyl-ACP hydro-lyase (rxn05361_c0), EC 4.2.1.0
   4-methyl-3-hydroxy-hexanoyl-ACP <=> 4-methyl-trans-hex-2-enoyl-ACP + H2O  (cytosol)
   Genes: WP_088473252.1

266. 4-methyl-trans-hex-2-enoyl-ACP:NAD+ oxidoreductase (A-specific) (rxn05433_c0), EC 1.3.1.0
   NADH + H+ + 4-methyl-trans-hex-2-enoyl-ACP => 4-methyl-hexanoyl-ACP + NAD  (cytosol)
   Genes: WP_088472993.1

267. 4-amino-2-methyl-5-phosphomethylpyrimidine synthetase (rxn08131_c0)
   H2O + NAD + AIR <=> NADH + 2 Formate + 4 H+ + 4-Amino-5-phosphomethyl-2-methylpyrimidine  (cytosol)
   Genes: WP_088472412.1

268. isoheptadecanoyl-phosphatidate cytidylyltransferase (rxn10220_c0), EC 2.7.7.41
   1,2-diisoheptadecanoyl-sn-glycerol 3-phosphate + CTP => PPi + H+ + CDP-1,2-diisoheptadecanoylglycerol  (cytosol)
   Genes: WP_088473256.1

269. 2-Methylpropanoyl-CoA:oxygen 2,3-oxidoreductase (rxn01923_c0), EC 1.3.99.2
   O2 + 2 Isobutyryl-CoA => 2 H2O + 2 Methacrylyl-CoA  (cytosol)
   Genes: WP_158213702.1

270. Methylamine:(acceptor) oxidoreductase (deaminating) (rxn00431_c0), EC 1.4.99.3
   Methanamine + H2O => Formaldehyde + NH3 + 2 H+  (cytosol)
   Genes: WP_164499223.1 or WP_088470994.1

271. 10-methyl-3-oxo-dodecanoyl-ACP:NADP+ oxidoreductase (rxn05372_c0), EC 1.1.1.0
   10-methyl-3-oxo-dodecanoyl-ACP + NADPH + H+ <=> NADP + 10-methyl-3-hydroxy-dodecanoyl-ACP  (cytosol)
   Genes: WP_088473382.1 or WP_088473890.1

272. 10-methyl-3-hydroxy-dodecanoyl-ACP hydro-lyase (rxn05373_c0), EC 4.2.1.0
   10-methyl-3-hydroxy-dodecanoyl-ACP <=> 10-methyl-trans-dodec-2-enoyl-ACP + H2O  (cytosol)
   Genes: WP_088473252.1

273. 10-methyl-trans-dodec-2-enoyl-ACP:NAD+ oxidoreductase (A-specific) (rxn05436_c0), EC 1.3.1.0
   NADH + H+ + 10-methyl-trans-dodec-2-enoyl-ACP => 10-methyl-dodecanoyl-ACP + NAD  (cytosol)
   Genes: WP_088472993.1

274. 12-methyl-3-oxo-tridecanoyl-ACP:NADP+ oxidoreductase (rxn05426_c0), EC 1.1.1.0
   12-methyl-3-oxo-tridecanoyl-ACP + NADPH + H+ <=> 12-methyl-3-hydroxy-tridecanoyl-ACP + NADP  (cytosol)
   Genes: WP_088473382.1 or WP_088473890.1

275. polyphosphate kinase (rxn00104_c0), EC 2.7.4.1
   ATP + PPi + H+ <=> ADP + Triphosphate  (cytosol)
   Genes: WP_088473231.1

276. adenylate kinase (Inorganic triphosphate) (rxn10052_c0)
   AMP + Triphosphate <=> ADP + PPi  (cytosol)
   Genes: WP_174688514.1

277. rxn42230_c0, EC 2.5.1.17
   Reduced-Flavoproteins + 2 Cbi(II) + 2 ATP <=> Oxidized-Flavoproteins + 3 H+ + 2 Triphosphate + 2 Adenosyl cobinamide  (cytosol)
   Genes: WP_088471748.1 or WP_088471482.1

278. Nucleoside triphosphate pyrophosphorylase (dttp) (rxn09014_c0), EC 3.6.1.-
   H2O + TTP => PPi + 2 H+ + dTMP  (cytosol)
   Genes: WP_088470691.1

279. 4-(phosphonooxy)threonine:NAD oxidoreductase (rxn11663_c0), EC 1.1.1.262
   NAD + 4-(Phosphonooxy)-threonine => NADH + CO2 + 3-Amino-2-oxopropyl phosphate  (cytosol)
   Genes: WP_088473241.1

280. rxn04132 (rxn04132_c0)
   5-Hydroxyisourate + H2O => CO2 + H+ + (R)-Allantoin  (cytosol)

281. rxn04133 (rxn04133_c0)
   H2O + 5-Hydroxyisourate => Allantoin + CO2 + H+  (cytosol)

282. RXN-13329 (rxn23589_c0)
   NH3 + Glyoxalate => Iminoglycine + H2O  (cytosol)

283. rxn12008 (rxn12008_c0), EC 2.5.1.-
   all-trans-Heptaprenyl diphosphate + Isopentenyldiphosphate => PPi + H+ + Farnesylfarnesylgeraniol  (cytosol)

284. O-Succinylbenzoyl-CoA 1,4-dihydroxy-2-naphthoate-lyase (rxn02898_c0), EC 4.1.3.36
   Succinylbenzoyl-CoA => CoA + 1-4-Dihydroxy-2-naphthoate  (cytosol)

285. LPS heptose kinase I (LPS core synthesis) (rxn08708_c0)
   heptosyl-heptosyl-kdo2-lipidA + ATP => phospho-heptosyl-heptosyl-kdo2-lipidA + ADP + 4 H+  (cytosol)

286. heptosyltransferase III (LPS core synthesis) (rxn08712_c0)
   ADP-L-glycero-D-manno-heptose + phospho-heptosyl-heptosyl-kdo2-lipidA => ADP + heptosyl-phospho-heptosyl-heptosyl-kdo2-lipidA  (cytosol)

287. LPS heptose kinase II (LPS core synthesis) (rxn08709_c0)
   heptosyl-phospho-heptosyl-heptosyl-kdo2-lipidA + ATP => phospho-heptosyl-phospho-heptosyl-heptosyl-kdo2-lipidA + ADP + H+  (cytosol)

288. 3-deoxy-D-manno-octulosonic acid transferase III (LPS core biosynthesis) (rxn08954_c0)
   CMP-KDO + phospho-heptosyl-phospho-heptosyl-heptosyl-kdo2-lipidA => CMP + H+ + kdo-phospho-heptosyl-phospho-heptosyl-heptosyl-kdo2-lipidA  (cytosol)

289. rhamnosyltransferase I (LPS core biosynthesis) (rxn09225_c0)
   dTDP-rhamnose + kdo-phospho-heptosyl-phospho-heptosyl-heptosyl-kdo2-lipidA + 4 H+ => inner core oligosaccharide lipid A + dTDP  (cytosol)

290. glucosyltransferase I (LPS core synthesis) (rxn08618_c0)
   UDP-glucose + inner core oligosaccharide lipid A => UDP + 4 H+ + glucosyl-inner core oligosaccharide lipid A  (cytosol)

291. galactosyltransferase I (LPS core synthesis) (rxn08583_c0)
   glucosyl-inner core oligosaccharide lipid A + UDP-glucose => galactosyl-glucosyl-inner core oligosaccharide lipid A + UDP  (cytosol)

292. glucosyltransferase II (LPS core synthesis) (rxn08619_c0)
   UDP-glucose + galactosyl-glucosyl-inner core oligosaccharide lipid A => UDP + glucosyl-galactosyl-glucosyl-inner core oligosaccharide lipid A  (cytosol)

293. glucosyltransferase III (LPS core synthesis) (rxn08620_c0)
   glucosyl-galactosyl-glucosyl-inner core oligosaccharide lipid A + UDP-glucose => UDP + glucosyl-glucosyl-galactosyl-glucosyl-inner core oligosaccharide lipid A  (cytosol)

294. heptosyltransferase IV (LPS core synthesis) (rxn08713_c0)
   glucosyl-glucosyl-galactosyl-glucosyl-inner core oligosaccharide lipid A + ADP-L-glycero-D-manno-heptose => ADP + core oligosaccharide lipid A  (cytosol)

295. diacylglycerol kinase (n-C18:0) (rxn08299_c0), EC 2.7.1.107
   1,2-Diacyl-sn-glycerol dioctadecanoyl + ATP => ADP + 1,2-dioctadecanoyl-sn-glycerol 3-phosphate  (cytosol)

296. CDP-diacylglycerol synthetase (n-C18:0) (rxn08311_c0), EC 2.7.7.41
   1,2-dioctadecanoyl-sn-glycerol 3-phosphate + CTP => CDP-1,2-dioctadecanoylglycerol + PPi + H+  (cytosol)
   Genes: WP_088473256.1

297. 1,4-alpha-glucan-branching enzyme (rxn05740_c0)
   Phosphate + Glycogen => Glucose-1-phosphate + glycogen(n-1)  (cytosol)

298. riboflavin synthase alpha chain (rxn11279_c0)
   5-Amino-6--5-phosphoribitylaminouracil + 4--1-D-Ribitylamino-5-aminouracil => Phosphate + 2 6-7-Dimethyl-8--1-D-ribityllumazine  (cytosol)

299. 3-oxoacyl-[acyl-carrier-protein] reductase (rxn12940_c0)
   NADPH + H+ + 3-oxooctanoyl-acp => 3-hydroxyoctanoyl-acp + NADP  (cytosol)

300. 3-hydroxyacyl-[acyl-carrier-protein] dehydrase (rxn12929_c0)
   3-hydroxyoctanoyl-acp => H2O + (2E)-Octenoyl-[acp]  (cytosol)

301. 3-oxoacyl-[acyl-carrier-protein] reductase (rxn12939_c0)
   NADPH + H+ + 3-Oxohexanoyl-[acp] => 3-hydroxyhexanoyl-acp + NADP  (cytosol)

302. 3-hydroxyacyl-[acyl-carrier-protein] dehydrase (rxn12928_c0)
   3-hydroxyhexanoyl-acp => H2O + (2E)-Hexenoyl-[acp]  (cytosol)

303. 3-oxoacyl-[acyl-carrier-protein] reductase (rxn12943_c0)
   NADPH + H+ + 3-oxotetradecanoyl-acp => 3-hydroxytetradecanoyl-acp + NADP  (cytosol)

304. 3-hydroxyacyl-[acyl-carrier-protein] dehydrase (rxn12934_c0)
   3-hydroxytetradecanoyl-acp => H2O + (2E)-Tetradecenoyl-[acp]  (cytosol)

305. 3-oxoacyl-[acyl-carrier-protein] reductase (rxn12942_c0)
   NADPH + H+ + 3-oxododecanoyl-acp => NADP + 3-hydroxydodecanoyl-acp  (cytosol)

306. 3-hydroxyacyl-[acyl-carrier-protein] dehydrase (rxn12932_c0)
   3-hydroxydodecanoyl-acp => H2O + (2E)-Dodecenoyl-[acp]  (cytosol)

307. 3-oxoacyl-[acyl-carrier-protein] reductase (rxn12941_c0)
   NADPH + H+ + 3-oxodecanoyl-acp => NADP + 3-hydroxydecanoyl-acp  (cytosol)

308. 3-hydroxyacyl-[acyl-carrier-protein] dehydrase (rxn12930_c0)
   3-hydroxydecanoyl-acp => H2O + (2E)-Decenoyl-[acp]  (cytosol)

309. GLYCOLALD-DEHYDROG-RXN (rxn30685_c0)
   NAD + Glycolaldehyde => NADH + Glycolate  (cytosol)

310. RXN-7678 (rxn30917_c0)
   Chlorophyll b + NADP => 7(1)-Hydroxychlorophyll a + NADPH + O2  (cytosol)

311. rxn47493_c0
   NH3 + phosphoribulosylformimino-AICAR-phosphate => H2O + H+ + D-erythro-imidazol-glycerol-phosphate + AICAR  (cytosol)

312. Branched-chain acyl-CoA dehydrogenase (rxn02270_c0), EC 1.3.99.12
   Tiglyl-CoA + FADH2 => 2-Methylbutyryl-CoA + FAD + H+  (cytosol)
   Genes: WP_088471771.1

313. (S)-2-methylbutanoyl-CoA:oxygen 2,3-oxidoreductase (rxn02268_c0), EC 1.3.99.2
   O2 + 2 2-Methylbutyryl-CoA => 2 H2O + 2 Tiglyl-CoA  (cytosol)
   Genes: WP_158213702.1

314. biotin-carboxyl-carrier-protein:carbon-dioxide ligase (ADP-forming) (rxn06672_c0), EC 6.3.4.14
   H2CO3 + Holo-[carboxylase] + ATP => Carboxybiotin-carboxyl-carrier protein + ADP + Phosphate + H+  (cytosol)
   Genes: WP_088471550.1 and (WP_088471946.1 or WP_088471551.1)

315. Acetyl-CoA:carbon-dioxide ligase (ADP-forming) (rxn06673_c0), EC 6.4.1.2
   Acetyl-CoA + Carboxybiotin-carboxyl-carrier protein => Malonyl-CoA + Holo-[carboxylase]  (cytosol)
   Genes: WP_088473462.1 and WP_088471132.1

316. Ferredoxin:NADP+ oxidoreductase (rxn05937_c0), EC 1.18.1.2
   NADP + H+ + Reducedferredoxin <=> NADPH + Oxidizedferredoxin  (cytosol)
   Genes: WP_088472806.1 or WP_088474297.1

317. Ferredoxin:NADP+ oxidoreductase (rxn14159_c0), EC 1.18.1.2
   NADPH + 2 Oxidizedferredoxin => NADP + H+ + 2 Reducedferredoxin  (cytosol)
   Genes: WP_088472806.1 or WP_088474297.1